Cardiolipin Biosynthesis CL(8:0/8:0/16:0/i-24:0) (SMP0288485)

Organism: Homo sapiens
Category: Metabolite Pathway / Metabolic

Description:
Cardiolipin (CL) is an important component of the inner mitochondrial membrane where it constitutes about 20% of the total lipid composition. It is essential for the optimal function of numerous enzymes that are involved in mitochondrial energy metabolism (Wikipedia). Cardiolipin biosynthesis occurs mainly in the mitochondria, but there also exists an alternative synthesis route for CDP-diacylglycerol that takes place in the endoplasmic reticulum. This second route may supplement this pathway. All membrane-localized enzymes are coloured dark green in the image. First, dihydroxyacetone phosphate (or glycerone phosphate) from glycolysis is used by the cytosolic enzyme glycerol-3-phosphate dehydrogenase [NAD(+)] to synthesize sn-glycerol 3-phosphate. Second, the mitochondrial outer membrane enzyme glycerol-3-phosphate acyltransferase esterifies an acyl-group to the sn-1 position of sn-glycerol 3-phosphate to form 1-acyl-sn-glycerol 3-phosphate (lysophosphatidic acid or LPA). Third, the enzyme 1-acyl-sn-glycerol-3-phosphate acyltransferase converts LPA into phosphatidic acid (PA or 1,2-diacyl-sn-glycerol 3-phosphate) by esterifying an acyl-group to the sn-2 position of the glycerol backbone. PA is then transferred to the inner mitochondrial membrane to continue cardiolipin synthesis. Fourth, magnesium-dependent phosphatidate cytidylyltransferase catalyzes the conversion of PA into CDP-diacylglycerol. Fifth, CDP-diacylglycerol--glycerol-3-phosphate 3-phosphatidyltransferase synthesizes phosphatidylglycerophosphate (PGP). Sixth, phosphatidylglycerophosphatase and protein-tyrosine phosphatase dephosphorylates PGP to form phosphatidylglycerol (PG). Last, cardiolipin synthase catalyzes the synthesis of cardiolipin by transferring a phosphatidyl group from a second CDP-diacylglycerol to PG. It requires a divalent metal cation cofactor.

References:
PMID 16678169, PMID 21173190, PMID 22409430, PMID 16460752, PMID 24549054, PMID 7772607, PMID 14702039, PMID 17974005